Gut microbiome atlas model msp_0214: Tyrosine metabolism
Organism: Alistipes sp. CAG:268 (metagenomic species pangenome msp_0214)
5 reactions.
The model file names no subsystems; reactions are grouped by the subsystem or pathway that their identifiers have in BiGG, VMH, KEGG or MetaCyc, so a group may be only a fragment of its pathway.

1. 3-Fumarylpyruvate acylhydrolase, EC 3.7.1.5
   H2O + 3-Fumarylpyruvate -> Pyruvate + H+ + Fumarate  (cytosol)

2. 4-Hydroxyphenylacetate:CoA ligase (AMP-forming), EC 6.2.1.30, 6.2.1.-
   ATP + CoA + H+ + 4-Hydroxyphenylacetate -> PPi + AMP + 4-Hydroxyphenylacetyl-CoA  (cytosol)

3. 5-carboxymethyl-2-hydroxymuconic-semialdehyde:NAD+ oxidoreductase, EC 1.2.1.45, 1.2.1.60
   H2O + NAD + 5-Carboxymethyl-2-hydroxymuconic semialdehyde -> NADH + 2 H+ + 5-Carboxymethyl-2-hydroxymuconate  (cytosol)

4. 5-Carboxymethyl-2-hydroxymuconic-semialdehyde:NADP+ oxidoreductase, EC 1.2.1.45
   H2O + NADP + 5-Carboxymethyl-2-hydroxymuconic semialdehyde -> NADPH + 2 H+ + 5-Carboxymethyl-2-hydroxymuconate  (cytosol)

5. 3,4-Dihydroxyphenylethyleneglycol:NAD+ oxidoreductase, EC 1.1.1.1
   NADH + H+ + 3,4-Dihydroxymandelaldehyde -> NAD + 3,4-Dihydroxyphenylethyleneglycol  (cytosol)